One subsystem of GCF_964063755.1_Latilactobacillus_sakei_CIRM-BIA1912_protein_gapfilled_noO2_appliedMedium (Shinzen31/content), a genome-scale metabolic model of an organism or community that the file does not name: 11 reactions and 8 genes.
The model file names no subsystems; reactions are grouped by the subsystem or pathway that their identifiers have in BiGG, VMH, KEGG or MetaCyc, so a group may be only a fragment of its pathway.

reaction | equation | compartment | EC | gene rule | PMID
UDPglucose 4-epimerase | UDP-glucose <-> UDP-galactose | cytosol | 5.1.3.2 | WP_056948368.1 or WP_099947692.1 | -
UDPglucose:alpha-D-galactose-1-phosphate uridylyltransferase | UDP-glucose + D-Galactose 1-phosphate <-> UDP-galactose + Glucose-1-phosphate | cytosol | 2.7.7.12 | WP_056948370.1 | -
rxn03838 | Manninotriose + H2O -> Galactose + Melibiose | cytosol | 3.2.1.22 | WP_056946919.1 | -
ATP:D-galactose 1-phosphotransferase | ATP + Galactose -> ADP + H+ + D-Galactose 1-phosphate | cytosol | 2.7.1.6 | WP_056948366.1 | -
UTP:alpha-D-galactose-1-phosphate uridylyltransferase | D-Galactose 1-phosphate + UTP -> PPi + UDP-galactose | cytosol | 2.7.7.10 | WP_056948370.1 | -
melibiose galactohydrolase | H2O + Melibiose <-> D-Glucose + Galactose | cytosol | 3.2.1.22 | WP_056946919.1 | -
N-Acetyl-D-galactosamine 6-phosphate amidohydrolase | N-Acetyl-D-galactosamine 6-phosphate + H2O <-> D-Galactosamine 6-phosphate + Acetate | cytosol | 3.5.1.25 | WP_011375281.1 | -
a-galactosidase (stachyose) | Stachyose + H2O -> Galactose + Melitose | cytosol | 3.2.1.22 | WP_056946919.1 | -
Raffinose galactohydrolase | Melitose + H2O -> Sucrose + Galactose | cytosol | 3.2.1.22 | WP_056946919.1 | -
sucrose glucohydrolase | Sucrose + H2O -> D-Fructose + D-Glucose | cytosol | 3.2.1.10, 3.2.1.20, 3.2.1.48 | WP_099947771.1 | -
ATP:D-tagatose-6-phosphate 1-phosphotransferase | D-Tagatose 6-phosphate + ATP -> D-Tagatose 1,6-biphosphate + ADP + H+ | cytosol | 2.7.1.11, 2.7.1.144, 2.7.1.56 | WP_011374735.1 | -

Genes: WP_056948368.1, WP_099947692.1, WP_056946919.1, WP_056948370.1, WP_099947771.1, WP_011375281.1, WP_056948366.1, WP_011374735.1

Subsystem: Galactose metabolism